# Metabolic pathways - Bacillus sp. SDLI1 (part 5 of 7)
KEGG pathway bacs01100
Organism: Bacillus sp. SDLI1 (Prokaryotes > Bacteria > Bacilli > Bacillus)
The steps and any description are KEGG's general ones. This genome's genes are matched to them by orthology.

[Further reactions]
- 3-Aminopropanal <=> beta-Alanine. 3-Aminopropanal + NAD+ + H2O <=> beta-Alanine + NADH + H+ (R00904, EC 1.2.1.3). Catalysed by aldehyde dehydrogenase (NAD+): AUL54_00850, AUL54_11340, AUL54_16480.
- 8-Amino-7-(carboxyamino)nonanoate <=> Dethiobiotin. 8-Amino-7-(carboxyamino)nonanoate + ATP <=> Dethiobiotin + ADP + Orthophosphate (R12934, EC 6.3.3.3). Catalysed by dethiobiotin synthetase: AUL54_01455.
- Decaprenol phosphate + UDP-N-acetyl-D-glucosamine <=> GlcNAc-pyrophosphoryldecaprenol. UDP-N-acetyl-D-glucosamine + Decaprenol phosphate <=> UMP + GlcNAc-pyrophosphoryldecaprenol (R12075, EC 2.7.8.35). Catalysed by UDP-GlcNAc:undecaprenyl-phosphate/decaprenyl-phosphate GlcNAc-1-phosphate transferase: AUL54_13255.
- 1D-myo-Inositol 3-phosphate <=> myo-Inositol. 1D-myo-Inositol 3-phosphate + H2O <=> myo-Inositol + Orthophosphate (R01187, EC 3.1.3.25). Catalysed by myo-inositol-1(or 4)-monophosphatase: AUL54_03280, AUL54_09760.
- N4-Acetylaminobutanal <=> 4-Acetamidobutanoate. N4-Acetylaminobutanal + NAD+ + H2O <=> 4-Acetamidobutanoate + NADH + H+ (R05050, EC 1.2.1.3). Catalysed by aldehyde dehydrogenase (NAD+): AUL54_00850, AUL54_11340, AUL54_16480.
- 1-Acyl-sn-glycerol 3-phosphate <=> Phosphatidate. Phosphatidate + CoA <=> 1-Acyl-sn-glycerol 3-phosphate + Acyl-CoA (R02241, EC 2.3.1.51). Catalysed by 1-acyl-sn-glycerol-3-phosphate acyltransferase: AUL54_00410, AUL54_05715.
- [Lipoyl-carrier protein E2]-N6-octanoyl-L-lysine <=> Enzyme N6-(dihydrolipoyl)lysine. [Lipoyl-carrier protein E2]-N6-octanoyl-L-lysine + [Fe-S] cluster scaffold protein carrying a [4Fe-4S]2+ cluster + 2 S-Adenosyl-L-methionine + 2 Reduced [2Fe-2S] ferredoxin + 8 H+ <=> Enzyme N6-(dihydrolipoyl)lysine + [Fe-S] cluster scaffold protein + 2 Hydrogen sulfide + 4 Fe2+ + 2 L-Methionine + 2 5'-Deoxyadenosine + 2 Oxidized [2Fe-2S] ferredoxin (R12423, EC 2.8.1.8). Catalysed by lipoyl synthase: AUL54_14995.
- 2,5-Dioxopentanoate <=> 2-Oxoglutarate. 2,5-Dioxopentanoate + NADP+ + H2O <=> 2-Oxoglutarate + NADPH + H+ (R00264, EC 1.2.1.3). Catalysed by aldehyde dehydrogenase (NAD+): AUL54_00850, AUL54_11340, AUL54_16480.
- dTDP-4-amino-4,6-dideoxy-D-galactose <=> dTDP-4-acetamido-4,6-dideoxy-alpha-D-galactose. Acetyl-CoA + dTDP-4-amino-4,6-dideoxy-D-galactose <=> CoA + dTDP-4-acetamido-4,6-dideoxy-alpha-D-galactose (R10142, EC 2.3.1.210). Catalysed by dTDP-4-amino-4,6-dideoxy-D-galactose acyltransferase: AUL54_12160.
- L-Ornithine <=> D-Ornithine (R00672, EC 5.1.1.10). Catalysed by amino-acid racemase: AUL54_14930.
- L-Arogenate <=> L-Phenylalanine. L-Arogenate <=> L-Phenylalanine + H2O + CO2 (R00691, EC 4.2.1.51). Catalysed by prephenate dehydratase: AUL54_17340.
- L-Glutamate 5-semialdehyde <=> L-Glutamate. L-Glutamate 5-semialdehyde + NADP+ + H2O <=> L-Glutamate + NADPH + H+ (R13148, EC 1.2.1.88). Catalysed by 1-pyrroline-5-carboxylate dehydrogenase: AUL54_09085, AUL54_12205.
- Nitrate <=> Nitrite. Nitrate + Hydroquinone <=> Nitrite + Quinone + H2O (R09497, EC 1.7.5.1). Catalysed by nitrate reductase / nitrite oxidoreductase, alpha subunit: narZ; nitrate reductase / nitrite oxidoreductase, beta subunit: narH; nitrate reductase gamma subunit: AUL54_12445.
- D-Glucose 1-phosphate <=> D-Glucose 6-phosphate (R08639, EC 5.4.2.2). Catalysed by phosphoglucomutase: AUL54_05825.
- UDP-N-acetyl-alpha-D-glucosamine <=> UDP-N-acetyl-D-mannosamine (R00420, EC 5.1.3.14). Catalysed by UDP-N-acetylglucosamine 2-epimerase (non-hydrolysing): AUL54_13190.
- Hexadecanoic acid <=> Palmitoyl-CoA. ATP + Hexadecanoic acid + CoA <=> AMP + Palmitoyl-CoA + Diphosphate (R01280, EC 6.2.1.3). Catalysed by long-chain-fatty-acid---CoA ligase: AUL54_05365, AUL54_16965.
- D-Ribose 5-phosphate <=> 5-Phospho-alpha-D-ribose 1-diphosphate. ATP + D-Ribose 5-phosphate <=> AMP + 5-Phospho-alpha-D-ribose 1-diphosphate (R01049, EC 2.7.6.1). Catalysed by ribose-phosphate pyrophosphokinase: AUL54_00020, AUL54_10445.
- D-Ribose 5-phosphate + D-Glyceraldehyde 3-phosphate + L-Glutamine <=> Pyridoxal phosphate. D-Ribose 5-phosphate + D-Glyceraldehyde 3-phosphate + L-Glutamine <=> Pyridoxal phosphate + L-Glutamate + 3 H2O + Orthophosphate (R10089, EC 4.3.3.6). Catalysed by pyridoxal 5'-phosphate synthase pdxS subunit: AUL54_10690; pyridoxal 5'-phosphate synthase pdxT subunit: AUL54_10685.
- 2-Oxoadipate <=> Glutaryl-CoA. 2-Oxoadipate + CoA + NAD+ <=> Glutaryl-CoA + CO2 + NADH + H+ (R01933, EC 1.2.1.-). Catalysed by dihydrolipoyl dehydrogenase: AUL54_03315, acoL, AUL54_18670; 2-oxoglutarate dehydrogenase E2 component (dihydrolipoamide succinyltransferase): AUL54_00820.
- Cadaverine <=> N-Hydroxycadaverine. Cadaverine + FADH2 + Oxygen <=> N-Hydroxycadaverine + FAD + H2O (R13598, EC 1.14.13.-). Catalysed by putrescine/cadaverine/1,3-diaminopropane N-hydroxylase: AUL54_05575.
- Malonyl-[acyl-carrier protein] + Hexadecanoyl-[acp] <=> 3-Oxostearoyl-[acp]. Hexadecanoyl-[acp] + Malonyl-[acyl-carrier protein] <=> 3-Oxostearoyl-[acp] + Acyl-carrier protein + CO2 (R07762, EC 2.3.1.179). Catalysed by 3-oxoacyl-[acyl-carrier-protein] synthase II: AUL54_04955, AUL54_07795.
- 3-Oxostearoyl-[acp] <=> (3R)-3-Hydroxyoctadecanoyl-[acyl-carrier protein]. 3-Oxostearoyl-[acp] + NADPH + H+ <=> (3R)-3-Hydroxyoctadecanoyl-[acyl-carrier protein] + NADP+ (R07763, EC 1.1.1.100). Catalysed by 3-oxoacyl-[acyl-carrier protein] reductase: fabG, AUL54_02670, AUL54_14175, AUL54_18805.
- (3R)-3-Hydroxyoctadecanoyl-[acyl-carrier protein] <=> (2E)-Octadecenoyl-[acp]. (3R)-3-Hydroxyoctadecanoyl-[acyl-carrier protein] <=> (2E)-Octadecenoyl-[acp] + H2O (R07764, EC 2.3.1.-, 4.2.1.-). Catalysed by 3-hydroxyacyl-[acyl-carrier-protein] dehydratase: AUL54_08720, AUL54_12865.
- (2E)-Octadecenoyl-[acp] <=> Octadecanoyl-[acyl-carrier protein]. (2E)-Octadecenoyl-[acp] + NADH + H+ <=> Octadecanoyl-[acyl-carrier protein] + NAD+ (R07765, EC 1.3.1.9). Catalysed by enoyl-[acyl-carrier protein] reductase I: AUL54_04765.
- Octanoic acid <=> [Lipoyl-carrier protein E2]-N6-octanoyl-L-lysine. ATP + Octanoic acid + Lipoyl-carrier protein E2 <=> [Lipoyl-carrier protein E2]-N6-octanoyl-L-lysine + AMP + Diphosphate (R12429, EC 6.3.1.20). Catalysed by lipoate---protein ligase: AUL54_05375.
- Retinol <=> Retinal. Retinol + NAD+ <=> Retinal + NADH + H+ (R02124, EC 1.1.1.1). Catalysed by S-(hydroxymethyl)glutathione dehydrogenase / alcohol dehydrogenase: AUL54_07870, AUL54_09045; alcohol dehydrogenase, propanol-preferring: adhP (AUL54_01780).
- CoA <=> Acyl-carrier protein. CoA + Apo-[acyl-carrier protein] <=> Adenosine 3',5'-bisphosphate + Acyl-carrier protein (R01625, EC 2.7.8.7, 2.7.8.-). Catalysed by holo-[acyl-carrier protein] synthase: AUL54_08390; 4'-phosphopantetheinyl transferase: AUL54_08975.
- Butanoyl-CoA <=> Acetoacetyl-CoA. Butanoyl-CoA + Acetoacetate <=> Butanoic acid + Acetoacetyl-CoA (R01365, EC 2.8.3.9). Catalysed by acetate CoA/acetoacetate CoA-transferase alpha subunit: AUL54_00625; acetate CoA/acetoacetate CoA-transferase beta subunit: AUL54_00630.
- Acetoacetyl-CoA <=> Acetoacetate. Succinyl-CoA + Acetoacetate <=> Succinate + Acetoacetyl-CoA (R00410, EC 2.8.3.5). Catalysed by 3-oxoacid CoA-transferase subunit A: AUL54_01475; 3-oxoacid CoA-transferase subunit B: AUL54_01480.
- Acetoacetyl-CoA <=> Acetoacetate. Acetoacetyl-CoA + Acetate <=> Acetoacetate + Acetyl-CoA (R01359, EC 2.8.3.8). Catalysed by acetate CoA/acetoacetate CoA-transferase alpha subunit: AUL54_00625; acetate CoA/acetoacetate CoA-transferase beta subunit: AUL54_00630.
- Acetoacetyl-CoA <=> (S)-3-Hydroxybutanoyl-CoA. (S)-3-Hydroxybutanoyl-CoA + NADP+ <=> Acetoacetyl-CoA + NADPH + H+ (R01976, EC 1.1.1.157). Catalysed by 3-hydroxybutyryl-CoA dehydrogenase: AUL54_18620.
- 3-Oxopropanoate <=> beta-Alanine. beta-Alanine + 2-Oxoglutarate <=> 3-Oxopropanoate + L-Glutamate (R00908, EC 2.6.1.19). Catalysed by 4-aminobutyrate aminotransferase / (S)-3-amino-2-methylpropionate transaminase / 5-aminovalerate transaminase: AUL54_08775.
- Propanoyl-CoA <=> Propanoyl phosphate. Propanoyl-CoA + Orthophosphate <=> Propanoyl phosphate + CoA (R00921, EC 2.3.1.8). Catalysed by phosphate acetyltransferase: eutD.
- Propanoyl-CoA <=> 2-Methylacetoacetyl-CoA. Propanoyl-CoA + Acetyl-CoA <=> CoA + 2-Methylacetoacetyl-CoA (R00927, EC 2.3.1.16). Catalysed by acetyl-CoA acyltransferase: AUL54_14635.
- Propanoyl-CoA <=> Enzyme N6-(S-propyldihydrolipoyl)lysine. Propanoyl-CoA + Enzyme N6-(dihydrolipoyl)lysine <=> CoA + Enzyme N6-(S-propyldihydrolipoyl)lysine (R10998, EC 2.3.1.168). Catalysed by 2-oxoisovalerate dehydrogenase E2 component (dihydrolipoyl transacylase): AUL54_18685.
- Fumarate <=> L-Aspartate. L-Aspartate <=> Fumarate + Ammonia (R00490, EC 4.3.1.1). Catalysed by aspartate ammonia-lyase: aspA (AUL54_18980).
- L-Glutamate <=> L-Glutamine. L-Glutamine + H2O <=> L-Glutamate + Ammonia (R00256, EC 3.5.1.2, 6.3.5.5). Catalysed by glutaminase: AUL54_03195, AUL54_09400; carbamoyl-phosphate synthase large subunit: AUL54_02870, AUL54_05005; carbamoyl-phosphate synthase small subunit: AUL54_02875, AUL54_05010; phosphoribosylformylglycinamidine synthase subunit PurQ / glutaminase: AUL54_07350.
- 2-Oxoglutaramate <=> 2-Oxoglutarate. 2-Oxoglutaramate + H2O <=> 2-Oxoglutarate + Ammonia (R00269, EC 3.5.1.3). Catalysed by omega-amidase: AUL54_03865.
- L-Glutamate <=> D-Glutamate (R00260, EC 5.1.1.3). Catalysed by glutamate racemase: AUL54_17045.
- 2-Oxoglutarate <=> L-Glutamate. 2 L-Glutamate + NADP+ <=> L-Glutamine + 2-Oxoglutarate + NADPH + H+ (R00114, EC 1.4.1.13). Catalysed by glutamate synthase (NADPH) large chain: AUL54_01275; glutamate synthase (NADPH) small chain: AUL54_01280.
- L-Glutamate <=> (S)-1-Pyrroline-5-carboxylate. (S)-1-Pyrroline-5-carboxylate + NAD+ + 2 H2O <=> L-Glutamate + NADH + H+ (R00707, EC 1.2.1.88). Catalysed by 1-pyrroline-5-carboxylate dehydrogenase: AUL54_09085, AUL54_12205.
- 2-Oxoglutarate <=> L-Glutamate. L-Glutamate + NAD+ + H2O <=> 2-Oxoglutarate + Ammonia + NADH + H+ (R00243, EC 1.4.1.2). Catalysed by glutamate dehydrogenase: AUL54_12200, AUL54_19270.
- Glyoxylate <=> Glycolate. Glycolate + NADP+ <=> Glyoxylate + NADPH + H+ (R00465, EC 1.1.1.79). Catalysed by glyoxylate/hydroxypyruvate/2-ketogluconate reductase: AUL54_13645.
- (4R)-4-Hydroxy-2-oxoglutarate <=> L-erythro-4-Hydroxyglutamate. L-erythro-4-Hydroxyglutamate + 2-Oxoglutarate <=> (4R)-4-Hydroxy-2-oxoglutarate + L-Glutamate (R05052, EC 2.6.1.1). Catalysed by aspartate aminotransferase: AUL54_19555; aspartate aminotransferase: AUL54_05700.
- L-erythro-4-Hydroxyglutamate <=> L-1-Pyrroline-3-hydroxy-5-carboxylate. L-1-Pyrroline-3-hydroxy-5-carboxylate + NAD+ + 2 H2O <=> L-erythro-4-Hydroxyglutamate + NADH + H+ (R04444, EC 1.2.1.88). Catalysed by 1-pyrroline-5-carboxylate dehydrogenase: AUL54_09085, AUL54_12205.
- L-erythro-4-Hydroxyglutamate <=> L-1-Pyrroline-3-hydroxy-5-carboxylate. L-1-Pyrroline-3-hydroxy-5-carboxylate + NADP+ + 2 H2O <=> L-erythro-4-Hydroxyglutamate + NADPH + H+ (R04445, EC 1.2.1.88). Catalysed by 1-pyrroline-5-carboxylate dehydrogenase: AUL54_09085, AUL54_12205.
- L-erythro-4-Hydroxyglutamate <=> L-4-Hydroxyglutamate semialdehyde. L-erythro-4-Hydroxyglutamate + NADH + H+ <=> L-4-Hydroxyglutamate semialdehyde + NAD+ + H2O (R05051, EC 1.2.1.88). Catalysed by 1-pyrroline-5-carboxylate dehydrogenase: AUL54_09085, AUL54_12205.
- (4R)-4-Hydroxy-2-oxoglutarate <=> L-erythro-4-Hydroxyglutamate. D-Aspartate + (4R)-4-Hydroxy-2-oxoglutarate <=> Oxaloacetate + L-erythro-4-Hydroxyglutamate (R05053, EC 2.6.1.21). Catalysed by D-alanine transaminase: AUL54_05655.
- Glyoxylate <=> Glycolate. Glycolate + Acceptor <=> Glyoxylate + Reduced acceptor (R00476, EC 1.1.99.14). Catalysed by glycolate dehydrogenase FAD-linked subunit: AUL54_16900; glycolate dehydrogenase iron-sulfur subunit: AUL54_16895.
- Pyridoxine <=> Pyridoxine phosphate. ATP + Pyridoxine <=> ADP + Pyridoxine phosphate (R01909, EC 2.7.1.35). Catalysed by pyridoxine kinase: AUL54_12095.
- Glycine <=> L-2-Amino-3-oxobutanoic acid. Acetyl-CoA + Glycine <=> CoA + L-2-Amino-3-oxobutanoic acid (R00371, EC 2.3.1.29). Catalysed by glycine C-acetyltransferase: AUL54_02120.
- L-Threonine <=> L-2-Amino-3-oxobutanoic acid. L-Threonine + NAD+ <=> L-2-Amino-3-oxobutanoic acid + NADH + H+ (R01465, EC 1.1.1.103). Catalysed by threonine 3-dehydrogenase: tdh (AUL54_02125).
- L-Aspartate <=> D-Aspartate (R00491, EC 5.1.1.13). Catalysed by aspartate racemase: AUL54_07445.
- Acetate <=> Acetyl adenylate. ATP + Acetate <=> Diphosphate + Acetyl adenylate (R00316, EC 6.2.1.1). Catalysed by acetyl-CoA synthetase: AUL54_16400, AUL54_16535.
- Acetyl adenylate <=> Acetyl-CoA. Acetyl adenylate + CoA <=> AMP + Acetyl-CoA (R00236, EC 6.2.1.1). Catalysed by acetyl-CoA synthetase: AUL54_16400, AUL54_16535.
- Acetaldehyde <=> Acetate. Acetaldehyde + NAD+ + H2O <=> Acetate + NADH + H+ (R00710, EC 1.2.1.3). Catalysed by aldehyde dehydrogenase (NAD+): AUL54_00850, AUL54_11340, AUL54_16480.
- Pyruvate <=> Acetyl phosphate. Pyruvate + Orthophosphate + Oxygen <=> Acetyl phosphate + Hydrogen peroxide + CO2 (R00207, EC 1.2.3.3). Catalysed by pyruvate oxidase: AUL54_08570.
- Acetyl phosphate <=> Acetate. Acetyl phosphate + H2O <=> Acetate + Orthophosphate (R00317, EC 3.6.1.7). Catalysed by acylphosphatase: AUL54_06930.
- Pyruvate <=> Acetyl-CoA. Pyruvate + CoA + NAD+ <=> Acetyl-CoA + CO2 + NADH + H+ (R00209, EC 1.2.1.104). Catalysed by pyruvate dehydrogenase E1 component subunit alpha: AUL54_03330; pyruvate dehydrogenase E1 component subunit beta: AUL54_03325; dihydrolipoyl dehydrogenase: AUL54_03315, acoL, AUL54_18670; pyruvate dehydrogenase E2 component (dihydrolipoyllysine-residue acetyltransferase): AUL54_03320, AUL54_06725.
- Pyruvate <=> (S)-Lactate. (S)-Lactate + NAD+ <=> Pyruvate + NADH + H+ (R00703, EC 1.1.1.27). Catalysed by L-lactate dehydrogenase: AUL54_09160.
- Pyruvate <=> L-Cysteine. L-Cysteine + H2O <=> Hydrogen sulfide + Pyruvate + Ammonia (R00782, EC 4.4.1.1, 4.4.1.13). Catalysed by cysteine-S-conjugate beta-lyase: AUL54_04665; cysteine-S-conjugate beta-lyase: AUL54_15445; cystathionine gamma-lyase / homocysteine desulfhydrase: AUL54_17640.
- L-Cystine <=> Thiocysteine. L-Cystine + H2O <=> Pyruvate + Ammonia + Thiocysteine (R02408, EC 4.4.1.1, 4.4.1.13). Catalysed by cysteine-S-conjugate beta-lyase: AUL54_04665; cysteine-S-conjugate beta-lyase: AUL54_15445; cystathionine gamma-lyase / homocysteine desulfhydrase: AUL54_17640.
- L-Cysteate <=> 3-Sulfopyruvate. L-Cysteate + 2-Oxoglutarate <=> 3-Sulfopyruvate + L-Glutamate (R02433, EC 2.6.1.1). Catalysed by aspartate aminotransferase: AUL54_19555; aspartate aminotransferase: AUL54_05700.
- Pyruvate <=> D-Alanine. D-Alanine + 2-Oxoglutarate <=> Pyruvate + D-Glutamate (R01148, EC 2.6.1.21). Catalysed by D-alanine transaminase: AUL54_05655.
- D-Alanine <=> D-Alanyl-D-alanine. ATP + 2 D-Alanine <=> ADP + Orthophosphate + D-Alanyl-D-alanine (R01150, EC 6.3.2.4). Catalysed by D-alanine-D-alanine ligase: ddl (AUL54_08420).
- D-Alanine <=> O-D-Alanyl-poly(ribitol phosphate). ATP + D-Alanine + Poly(ribitol phosphate) <=> AMP + Diphosphate + O-D-Alanyl-poly(ribitol phosphate) (R02718, EC 6.1.1.13). Catalysed by D-alanine--poly(phosphoribitol) ligase subunit 1: AUL54_11885; D-alanine--poly(phosphoribitol) ligase subunit 2: AUL54_11875.
- Pyruvate <=> D-Alanine. D-Amino acid + Pyruvate <=> 2-Oxo acid + D-Alanine (R01344, EC 2.6.1.21). Catalysed by D-alanine transaminase: AUL54_05655.
- L-Cysteine <=> D-Cysteine (R00903, EC 5.1.1.10). Catalysed by amino-acid racemase: AUL54_14930.
- 3-Sulfinylpyruvate <=> 3-Sulfino-L-alanine. 3-Sulfino-L-alanine + 2-Oxoglutarate <=> 3-Sulfinylpyruvate + L-Glutamate (R02619, EC 2.6.1.1). Catalysed by aspartate aminotransferase: AUL54_19555; aspartate aminotransferase: AUL54_05700.
- L-Cysteine + [Enzyme]-cysteine <=> [Enzyme]-S-sulfanylcysteine. [Enzyme]-cysteine + L-Cysteine <=> [Enzyme]-S-sulfanylcysteine + L-Alanine (R07460, EC 2.8.1.7). Catalysed by cysteine desulfurase: AUL54_16520, AUL54_17350, AUL54_17505.
- Taurine <=> Sulfoacetaldehyde. Taurine + Pyruvate <=> Sulfoacetaldehyde + L-Alanine (R05652, EC 2.6.1.77). Catalysed by taurine-pyruvate aminotransferase: AUL54_05850.
- Mercaptopyruvate <=> L-Cysteine. L-Cysteine + 2-Oxoglutarate <=> Mercaptopyruvate + Glutamate (R00896, EC 2.6.1.1). Catalysed by aspartate aminotransferase: AUL54_19555; aspartate aminotransferase: AUL54_05700.
- Phosphoenolpyruvate <=> Pyruvate. Nucleoside triphosphate + Pyruvate <=> NDP + Phosphoenolpyruvate (R02320, EC 2.7.1.40). Catalysed by pyruvate kinase: AUL54_16665.
- Oxaloacetate <=> L-Aspartate. L-Aspartate + H2O + Oxygen <=> Oxaloacetate + Ammonia + Hydrogen peroxide (R00357, EC 1.4.3.16). Catalysed by L-aspartate oxidase: AUL54_17355.
- 2-Oxoglutarate <=> Succinyl-CoA. 2-Oxoglutarate + CoA + NAD+ <=> Succinyl-CoA + CO2 + NADH + H+ (R08549, EC 1.2.1.105). Catalysed by 2-oxoglutarate dehydrogenase E1 component: AUL54_00815; dihydrolipoyl dehydrogenase: AUL54_03315, acoL, AUL54_18670; 2-oxoglutarate dehydrogenase E2 component (dihydrolipoamide succinyltransferase): AUL54_00820.
- D-Glutamate <=> D-Glutamine. D-Glutamine + H2O <=> D-Glutamate + Ammonia (R01579, EC 3.5.1.2). Catalysed by glutaminase: AUL54_03195, AUL54_09400; phosphoribosylformylglycinamidine synthase subunit PurQ / glutaminase: AUL54_07350.
- L-Glutamine <=> D-Glutamine (R00579, EC 5.1.1.10). Catalysed by amino-acid racemase: AUL54_14930.
- 2-Hydroxy-6-oxoocta-2,4,7-trienoate <=> 3-Vinylcatechol. 3-Vinylcatechol + Oxygen <=> 2-Hydroxy-6-oxoocta-2,4,7-trienoate (R05404, EC 1.13.11.2). Catalysed by catechol 2,3-dioxygenase: AUL54_06670.
- (S)-3-Hydroxyisobutyrate <=> (S)-Methylmalonate semialdehyde. (S)-3-Hydroxyisobutyrate + NAD+ <=> (S)-Methylmalonate semialdehyde + NADH + H+ (R05066, EC 1.1.1.31). Catalysed by 3-hydroxyisobutyrate dehydrogenase: AUL54_03680.
- (S)-Methylmalonate semialdehyde <=> Propanoyl-CoA. (S)-Methylmalonate semialdehyde + CoA + NAD+ <=> Propanoyl-CoA + CO2 + NADH + H+ (R00935, EC 1.2.1.27). Catalysed by malonate-semialdehyde dehydrogenase (acetylating) / methylmalonate-semialdehyde dehydrogenase: AUL54_11395.
- (S)-Methylmalonate semialdehyde <=> Methylmalonate. (S)-Methylmalonate semialdehyde + NAD+ + H2O <=> Methylmalonate + NADH + H+ (R03869, EC 1.2.1.3). Catalysed by aldehyde dehydrogenase (NAD+): AUL54_00850, AUL54_11340, AUL54_16480.
- (S)-Methylmalonate semialdehyde <=> L-3-Aminoisobutanoate. L-3-Aminoisobutanoate + 2-Oxoglutarate <=> (S)-Methylmalonate semialdehyde + L-Glutamate (R04188, EC 2.6.1.22). Catalysed by 4-aminobutyrate aminotransferase / (S)-3-amino-2-methylpropionate transaminase / 5-aminovalerate transaminase: AUL54_08775.
- 2-Methylpropanoyl-CoA <=> [Dihydrolipoyllysine-residue (2-methylpropanoyl)transferase] S-(2-methylpropanoyl)dihydrolipoyllysine. 2-Methylpropanoyl-CoA + Enzyme N6-(dihydrolipoyl)lysine <=> CoA + [Dihydrolipoyllysine-residue (2-methylpropanoyl)transferase] S-(2-methylpropanoyl)dihydrolipoyllysine (R02662, EC 2.3.1.168). Catalysed by 2-oxoisovalerate dehydrogenase E2 component (dihydrolipoyl transacylase): AUL54_18685.
- D-Phenylalanine <=> Phenylpyruvate. D-Phenylalanine + 2-Oxoglutarate <=> Phenylpyruvate + D-Glutamate (R01582, EC 2.6.1.21). Catalysed by D-alanine transaminase: AUL54_05655.
- 4-Hydroxyphenylacetate <=> 3,4-Dihydroxyphenylacetate. 4-Hydroxyphenylacetate + Oxygen + NADH + H+ <=> 3,4-Dihydroxyphenylacetate + NAD+ + H2O (R02698, EC 1.14.14.9). Catalysed by 4-hydroxyphenylacetate 3-monooxygenase: AUL54_09490.
- 4-Hydroxy-3-methoxy-benzaldehyde <=> Vanillate. 4-Hydroxy-3-methoxy-benzaldehyde + NAD+ + H2O <=> Vanillate + NADH + H+ (R05699, EC 1.2.1.67). Catalysed by vanillin dehydrogenase: AUL54_07065.
- Itaconate <=> Itaconyl-CoA. ATP + Itaconate + CoA <=> ADP + Orthophosphate + Itaconyl-CoA (R02404, EC 6.2.1.5). Catalysed by succinyl-CoA synthetase alpha subunit: AUL54_02575; succinyl-CoA synthetase beta subunit: sucC.
- Glycerone phosphate <=> Methylglyoxal. Glycerone phosphate <=> Methylglyoxal + Orthophosphate (R01016, EC 4.2.3.3). Catalysed by methylglyoxal synthase: AUL54_19505.
- Glycerone phosphate <=> 2-Deoxy-5-keto-D-gluconic acid 6-phosphate. 2-Deoxy-5-keto-D-gluconic acid 6-phosphate <=> 3-Oxopropanoate + Glycerone phosphate (R05378, EC 4.1.2.29). Catalysed by 6-phospho-5-dehydro-2-deoxy-D-gluconate aldolase: AUL54_11435.
- 2-Deoxy-5-keto-D-gluconic acid 6-phosphate <=> 2-Deoxy-5-keto-D-gluconic acid. 2-Deoxy-5-keto-D-gluconic acid + ATP <=> 2-Deoxy-5-keto-D-gluconic acid 6-phosphate + ADP (R05661, EC 2.7.1.92). Catalysed by 5-dehydro-2-deoxygluconokinase: AUL54_11405.
- D-Ribulose 5-phosphate <=> D-Ribulose. ATP + D-Ribulose <=> ADP + D-Ribulose 5-phosphate (R01526, EC 2.7.1.16). Catalysed by L-ribulokinase: AUL54_16850.
- GTP <=> Guanosine 3'-diphosphate 5'-triphosphate. ATP + GTP <=> AMP + Guanosine 3'-diphosphate 5'-triphosphate (R00429, EC 2.7.6.5). Catalysed by GTP diphosphokinase / guanosine-3',5'-bis(diphosphate) 3'-diphosphatase: AUL54_17460; GTP pyrophosphokinase: AUL54_04825, AUL54_11900.
- Guanosine 3',5'-bis(diphosphate) <=> GDP. Guanosine 3',5'-bis(diphosphate) + H2O <=> GDP + Diphosphate (R00336, EC 3.1.7.2). Catalysed by GTP diphosphokinase / guanosine-3',5'-bis(diphosphate) 3'-diphosphatase: AUL54_17460.
- GDP <=> GTP. GTP + Pyruvate <=> GDP + Phosphoenolpyruvate (R00430, EC 2.7.1.40). Catalysed by pyruvate kinase: AUL54_16665.
- Guanine <=> GMP. GMP + Diphosphate <=> Guanine + 5-Phospho-alpha-D-ribose 1-diphosphate (R01229, EC 2.4.2.22, 2.4.2.8). Catalysed by hypoxanthine phosphoribosyltransferase: AUL54_10350; xanthine phosphoribosyltransferase: AUL54_19675.
- Xanthine <=> Xanthosine 5'-phosphate. Xanthosine 5'-phosphate + Diphosphate <=> Xanthine + 5-Phospho-alpha-D-ribose 1-diphosphate (R02142, EC 2.4.2.22, 2.4.2.8). Catalysed by hypoxanthine phosphoribosyltransferase: AUL54_10350; xanthine phosphoribosyltransferase: AUL54_19675.
- Xanthosine 5'-phosphate <=> Xanthosine. Xanthosine 5'-phosphate + H2O <=> Xanthosine + Orthophosphate (R02719, EC 3.1.3.5). Catalysed by 5'-nucleotidase: AUL54_05885, AUL54_14980; 2',3'-cyclic-nucleotide 2'-phosphodiesterase / 3'-nucleotidase / 5'-nucleotidase: cpdB.
- Xanthosine <=> Xanthine. Xanthosine + Orthophosphate <=> Xanthine + alpha-D-Ribose 1-phosphate (R02297, EC 2.4.2.1). Catalysed by purine-nucleoside phosphorylase: AUL54_19030; purine-nucleoside phosphorylase: AUL54_00675.
- dGTP <=> dGMP. dGTP + H2O <=> dGMP + Diphosphate (R01855, EC 3.6.1.-). Catalysed by XTP/dITP diphosphohydrolase: AUL54_17060.
- Deoxyguanosine <=> dGMP. ATP + Deoxyguanosine <=> ADP + dGMP (R01967, EC 2.7.1.113). Catalysed by deoxyguanosine kinase: AUL54_10660.
- Deoxyguanosine <=> dGMP. dGMP + H2O <=> Deoxyguanosine + Orthophosphate (R01968, EC 3.1.3.5). Catalysed by 5'-nucleotidase: AUL54_05885, AUL54_14980; 2',3'-cyclic-nucleotide 2'-phosphodiesterase / 3'-nucleotidase / 5'-nucleotidase: cpdB.
- Deoxyguanosine <=> Guanine. Deoxyguanosine + Orthophosphate <=> Guanine + 2-Deoxy-D-ribose 1-phosphate (R01969, EC 2.4.2.1). Catalysed by purine-nucleoside phosphorylase: AUL54_19030; purine-nucleoside phosphorylase: AUL54_00675.
- Dihydrofolate <=> Folate. Dihydrofolate + NAD+ <=> Folate + NADH + H+ (R02235, EC 1.5.1.3). Catalysed by dihydrofolate reductase: AUL54_00170, AUL54_00405.
- Folate <=> Tetrahydrofolate. Tetrahydrofolate + 2 NAD+ <=> Folate + 2 NADH + 2 H+ (R00937, EC 1.5.1.3). Catalysed by dihydrofolate reductase: AUL54_00170, AUL54_00405.
- Tetrahydrofolate <=> 10-Formyltetrahydrofolate. 10-Formyltetrahydrofolate + H2O <=> Formate + Tetrahydrofolate (R00944, EC 3.5.1.10). Catalysed by formyltetrahydrofolate deformylase: AUL54_04075.
- Folinic acid <=> 5,10-Methenyltetrahydrofolate. ATP + Folinic acid + H+ <=> ADP + Orthophosphate + 5,10-Methenyltetrahydrofolate (R02301, EC 6.3.3.2). Catalysed by 5-formyltetrahydrofolate cyclo-ligase: AUL54_18240.
- Tetrahydrofolate <=> 10-Formyltetrahydrofolate. L-Methionyl-tRNA + 10-Formyltetrahydrofolate <=> Tetrahydrofolate + N-Formylmethionyl-tRNA (R03940, EC 2.1.2.9). Catalysed by methionyl-tRNA formyltransferase: AUL54_02760.
- Tetrahydrofolate <=> 5,10-Methenyltetrahydrofolate. 5'-Phosphoribosylglycinamide + 5,10-Methenyltetrahydrofolate + H2O <=> 5'-Phosphoribosyl-N-formylglycinamide + Tetrahydrofolate (R04326, EC 2.1.2.2). Catalysed by phosphoribosylglycinamide formyltransferase 1: AUL54_07330.
- Folate <=> Tetrahydrofolate. Tetrahydrofolate + 2 NADP+ <=> Folate + 2 NADPH + 2 H+ (R00940, EC 1.5.1.3). Catalysed by dihydrofolate reductase: AUL54_00170, AUL54_00405.
- Dihydrofolate <=> Folate. Dihydrofolate + NADP+ <=> Folate + NADPH + H+ (R02236, EC 1.5.1.3). Catalysed by dihydrofolate reductase: AUL54_00170, AUL54_00405.
- Adenosine <=> Adenine. Adenosine + Orthophosphate <=> Adenine + alpha-D-Ribose 1-phosphate (R01561, EC 2.4.2.1). Catalysed by purine-nucleoside phosphorylase: AUL54_19030; purine-nucleoside phosphorylase: AUL54_00675; purine-nucleoside/S-methyl-5'-thioadenosine phosphorylase / adenosine deaminase: AUL54_02945.
- AMP <=> Adenine. AMP + Diphosphate <=> Adenine + 5-Phospho-alpha-D-ribose 1-diphosphate (R00190, EC 2.4.2.7). Catalysed by adenine phosphoribosyltransferase: AUL54_17455.
- dATP <=> dADP. dATP + Pyruvate <=> dADP + Phosphoenolpyruvate (R01138, EC 2.7.1.40). Catalysed by pyruvate kinase: AUL54_16665.
- dADP <=> dAMP. ATP + dAMP <=> ADP + dADP (R01547, EC 2.7.4.3). Catalysed by adenylate kinase: AUL54_09935.
- dAMP <=> Deoxyadenosine. dAMP + H2O <=> Deoxyadenosine + Orthophosphate (R02088, EC 3.1.3.5). Catalysed by 5'-nucleotidase: AUL54_05885, AUL54_14980; 2',3'-cyclic-nucleotide 2'-phosphodiesterase / 3'-nucleotidase / 5'-nucleotidase: cpdB.
- Deoxyadenosine <=> Adenine. Deoxyadenosine + Orthophosphate <=> Adenine + 2-Deoxy-D-ribose 1-phosphate (R02557, EC 2.4.2.1). Catalysed by purine-nucleoside phosphorylase: AUL54_19030; purine-nucleoside phosphorylase: AUL54_00675.
- dAMP <=> Deoxyadenosine. ATP + Deoxyadenosine <=> ADP + dAMP (R02089, EC 2.7.1.76). Catalysed by deoxyadenosine/deoxycytidine kinase: AUL54_10665.
- Methanesulfonic acid <=> Sulfite. Methanesulfonic acid + Reduced FMN + Oxygen <=> FMN + Sulfite + H2O + Formaldehyde (R10206, EC 1.14.14.34, 1.14.14.5). Catalysed by alkanesulfonate monooxygenase: AUL54_06045.
- L-Methionine <=> L-Methionine S-oxide. L-Methionine + Thioredoxin disulfide + H2O <=> L-Methionine S-oxide + Thioredoxin (R02025, EC 1.8.4.14). Catalysed by L-methionine (R)-S-oxide reductase: AUL54_16495.
- Cob(I)yrinate a,c diamide <=> Adenosyl cobyrinate a,c diamide. Cob(I)yrinate a,c diamide + ATP <=> Adenosyl cobyrinate a,c diamide + Triphosphate (R05220, EC 2.5.1.17). Catalysed by cob(I)alamin adenosyltransferase: AUL54_14470.
- 1-(5'-Phosphoribosyl)-5-amino-4-imidazolecarboxamide <=> 5-Amino-4-imidazolecarboxyamide. 1-(5'-Phosphoribosyl)-5-amino-4-imidazolecarboxamide + Diphosphate <=> 5-Amino-4-imidazolecarboxyamide + 5-Phospho-alpha-D-ribose 1-diphosphate (R04378, EC 2.4.2.7). Catalysed by adenine phosphoribosyltransferase: AUL54_17455.
- Hypoxanthine <=> Adenine. Adenine + H2O <=> Hypoxanthine + Ammonia (R01244, EC 3.5.4.2). Catalysed by adenine deaminase: AUL54_03410, AUL54_07310.
- Hypoxanthine <=> Deoxyinosine. Deoxyinosine + Orthophosphate <=> Hypoxanthine + 2-Deoxy-D-ribose 1-phosphate (R02748, EC 2.4.2.1). Catalysed by purine-nucleoside phosphorylase: AUL54_19030; purine-nucleoside phosphorylase: AUL54_00675.
- IMP <=> Hypoxanthine. IMP + Diphosphate <=> Hypoxanthine + 5-Phospho-alpha-D-ribose 1-diphosphate (R01132, EC 2.4.2.8). Catalysed by hypoxanthine phosphoribosyltransferase: AUL54_10350.
- IMP <=> GMP. IMP + Ammonia + NADP+ <=> GMP + NADPH + H+ (R01134, EC 1.7.1.7). Catalysed by GMP reductase: AUL54_15120.
- Dimethylallyl diphosphate <=> tRNA containing 6-isopentenyladenosine. Dimethylallyl diphosphate + tRNA adenine <=> Diphosphate + tRNA containing 6-isopentenyladenosine (R01122, EC 2.5.1.75). Catalysed by tRNA dimethylallyltransferase: AUL54_01930.
- 3-Methyl-2-oxobutanoic acid <=> L-Valine. L-Valine + H2O + NAD+ <=> 3-Methyl-2-oxobutanoic acid + Ammonia + NADH + H+ (R01434, EC 1.4.1.9). Catalysed by leucine dehydrogenase: AUL54_18660.
- 3-Methyl-2-oxobutanoic acid <=> [Dihydrolipoyllysine-residue (2-methylpropanoyl)transferase] S-(2-methylpropanoyl)dihydrolipoyllysine. 3-Methyl-2-oxobutanoic acid + Enzyme N6-(lipoyl)lysine <=> [Dihydrolipoyllysine-residue (2-methylpropanoyl)transferase] S-(2-methylpropanoyl)dihydrolipoyllysine + CO2 (R01701, EC 1.2.4.4). Catalysed by 2-oxoisovalerate dehydrogenase E1 component subunit alpha: AUL54_18675; 2-oxoisovalerate dehydrogenase E1 component subunit beta: AUL54_18680.
- 2-Oxobutanoate <=> 2-(alpha-Hydroxypropyl)thiamine diphosphate. 2-Oxobutanoate + Thiamin diphosphate <=> 2-(alpha-Hydroxypropyl)thiamine diphosphate + CO2 (R10996, EC 1.2.4.4). Catalysed by 2-oxoisovalerate dehydrogenase E1 component subunit alpha: AUL54_18675; 2-oxoisovalerate dehydrogenase E1 component subunit beta: AUL54_18680.
- 2-(alpha-Hydroxypropyl)thiamine diphosphate <=> Enzyme N6-(S-propyldihydrolipoyl)lysine. 2-(alpha-Hydroxypropyl)thiamine diphosphate + Enzyme N6-(lipoyl)lysine <=> Enzyme N6-(S-propyldihydrolipoyl)lysine + Thiamin diphosphate (R10997, EC 1.2.4.4). Catalysed by 2-oxoisovalerate dehydrogenase E1 component subunit alpha: AUL54_18675; 2-oxoisovalerate dehydrogenase E1 component subunit beta: AUL54_18680.
- (S)-3-Methyl-2-oxopentanoic acid <=> L-Isoleucine. L-Isoleucine + NAD+ + H2O <=> (S)-3-Methyl-2-oxopentanoic acid + Ammonia + NADH + H+ (R02196, EC 1.4.1.9). Catalysed by leucine dehydrogenase: AUL54_18660.
- (S)-3-Methyl-2-oxopentanoic acid <=> [Dihydrolipoyllysine-residue (2-methylpropanoyl)transferase] S-(2-methylbutanoyl)dihydrolipoyllysine. (S)-3-Methyl-2-oxopentanoic acid + Enzyme N6-(lipoyl)lysine <=> [Dihydrolipoyllysine-residue (2-methylpropanoyl)transferase] S-(2-methylbutanoyl)dihydrolipoyllysine + CO2 (R04225, EC 1.2.4.4). Catalysed by 2-oxoisovalerate dehydrogenase E1 component subunit alpha: AUL54_18675; 2-oxoisovalerate dehydrogenase E1 component subunit beta: AUL54_18680.
- (S)-2-Methylbutanoyl-CoA <=> [Dihydrolipoyllysine-residue (2-methylpropanoyl)transferase] S-(2-methylbutanoyl)dihydrolipoyllysine. (S)-2-Methylbutanoyl-CoA + Enzyme N6-(dihydrolipoyl)lysine <=> CoA + [Dihydrolipoyllysine-residue (2-methylpropanoyl)transferase] S-(2-methylbutanoyl)dihydrolipoyllysine (R03174, EC 2.3.1.168). Catalysed by 2-oxoisovalerate dehydrogenase E2 component (dihydrolipoyl transacylase): AUL54_18685.
- alpha-D-Glucose <=> D-Fructose (R00878, EC 5.3.1.5). Catalysed by xylose isomerase: AUL54_01815.
- D-Fructose <=> D-Fructose 6-phosphate. ATP + D-Fructose <=> ADP + D-Fructose 6-phosphate (R00760, EC 2.7.1.4). Catalysed by fructokinase: AUL54_07545.
- D-Fructose 1-phosphate <=> Glycerone phosphate. D-Fructose 1-phosphate <=> Glycerone phosphate + D-Glyceraldehyde (R02568, EC 4.1.2.13). Catalysed by fructose-bisphosphate aldolase, class II: AUL54_12505.
